One subsystem of 147645.106 (emmamglass/ProbioticsAndWomensHealth), a genome-scale metabolic model of Paracoccus yeei: 5 reactions and 4 genes.
The model file names no subsystems; reactions are grouped by the subsystem or pathway that their identifiers have in BiGG, VMH, KEGG or MetaCyc, so a group may be only a fragment of its pathway.
The model names genes by KEGG entries, such as pmut:DPM13_02815. These are probably homologs, not this organism's own genes.

1. 3-hydroxy-5-methylhex-4-enoyl-CoA hydro-lyase, EC 4.2.1.-, 4.2.1.17
   (2E)-5-Methylhexa-2,4-dienoyl-CoA + H2O ⇌ 3-Hydroxy-5-methylhex-4-enoyl-CoA  (cytosol)
   Genes: pmut:DPM13_02815 or pye:A6J80_04545

2. 3-hydroxy-5-methylhex-4-enoyl-CoA:NAD+ oxidoreductase, EC 1.1.1.35
   3-Hydroxy-5-methylhex-4-enoyl-CoA + NAD ⇌ 5-Methyl-3-oxo-4-hexenoyl-CoA + NADH + H+  (cytosol)
   Genes: pmut:DPM13_02815

3. 3-methylcrotonyl-CoA:acetyl-CoA C-acyltransferase, EC 2.3.1.-, 2.3.1.16
   CoA + 5-Methyl-3-oxo-4-hexenoyl-CoA ⇌ Acetyl-CoA + Dimethylacryloyl-CoA  (cytosol)
   Genes: pye:A6J80_02210

4. 7-methyl-3-oxo-6-octenoyl-CoA:acetyl-CoA C-acyltransferase, EC 2.3.1.-, 2.3.1.16
   CoA + 7-Methyl-3-oxo-6-octenoyl-CoA ⇌ 5-Methylhex-4-enoyl-CoA + Acetyl-CoA  (cytosol)
   Genes: pye:A6J80_02210

5. 3-Hydroxy-3-(4-Methylpent-3-En-1-Yl)Glutaryl-Coa Acetate-Lyase (7-Methyl-3-Oxooct-6-Enoyl-Coa-Forming), EC 4.1.3.26, 4.1.3.4
   3-Hydroxy-3-(4-methylpent-3-en-1-yl)glutaryl-CoA ⇌ 7-Methyl-3-oxo-6-octenoyl-CoA + Acetate  (cytosol)
   Genes: pye:A6J80_22135

Genes: pmut:DPM13_02815, pye:A6J80_04545, pye:A6J80_22135, pye:A6J80_02210

Subsystem: Geraniol degradation